One subsystem of AGORA2 Staphylococcus aureus M0494, a genome-scale metabolic model of Staphylococcus aureus M0494, version 2.01: 17 reactions and 16 genes.

1. ATP phosphoribosyltransferase, EC 2.4.2.17
   ATP + 5-Phospho-alpha-D-ribose 1-diphosphate => Diphosphate + 1-(5-Phosphoribosyl)-ATP  (cytosol)
   Genes: 1157035.3.2112_2.peg

2. phosphoribosyl-ATP pyrophosphatase, EC 3.6.1.31
   H2O + 1-(5-Phosphoribosyl)-ATP => H+ + Diphosphate + 1-(5-Phosphoribosyl)-AMP  (cytosol)
   Genes: 1157035.3.2104_5_4.peg

3. phosphoribosyl-AMP cyclohydrolase, EC 3.5.4.19
   H2O + 1-(5-Phosphoribosyl)-AMP => 1-(5-Phosphoribosyl)-5-[(5-phosphoribosylamino)methylideneamino]imidazole-4-carboxamide  (cytosol)
   Genes: 1157035.3.2104_5_4.peg

4. 1-(5-phosphoribosyl)-5-[(5-phosphoribosylamino)methylideneamino)imidazole-4-carboxamide isomerase, EC 5.3.1.16
   1-(5-Phosphoribosyl)-5-[(5-phosphoribosylamino)methylideneamino]imidazole-4-carboxamide <=> 5-[(5-phospho-1-deoxyribulos-1-ylamino)methylideneamino]-1-(5-phosphoribosyl)imidazole-4-carboxamide  (cytosol)
   Genes: 1157035.3.2106_6.peg

5. Imidazole-glycerol-3-phosphate synthase, EC 2.4.2.-
   L-glutamine + 5-[(5-phospho-1-deoxyribulos-1-ylamino)methylideneamino]-1-(5-phosphoribosyl)imidazole-4-carboxamide => 5-Amino-1-(5-Phospho-D-ribosyl)imidazole-4-carboxamide + D-erythro-1-(Imidazol-4-yl)glycerol 3-phosphate + L-glutamate + H+  (cytosol)
   Genes: 1157035.3.2107_7.peg

6. imidazoleglycerol-phosphate dehydratase, EC 4.2.1.19
   D-erythro-1-(Imidazol-4-yl)glycerol 3-phosphate => H2O + 3-(Imidazol-4-yl)-2-oxopropyl phosphate  (cytosol)
   Genes: 1157035.3.2108_8.peg

7. Histidinol-phosphate aminotransferase (EC 2.6.1.9)
   2-Oxoglutarate + L-Histidinol phosphate <=> L-glutamate + 3-(Imidazol-4-yl)-2-oxopropyl phosphate  (cytosol)
   Genes: U1C_RS04985 and U1C_RS14540

8. histidinol-phosphatase, EC 3.1.3.15
   H2O + L-Histidinol phosphate => L-Histidinol + phosphate  (cytosol)

9. histidinol dehydrogenase, EC 1.1.1.23
   H2O + L-Histidinol + 2 NAD+ => 3 H+ + L-histidine + 2 NADH  (cytosol)
   Genes: 1157035.3.2110_15.peg

10. Histidase, EC 4.3.1.3
   L-histidine => Ammonium + Urocanate  (cytosol)
   Genes: U1C_RS14750

11. Urocanase, EC 4.2.1.49
   H2O + Urocanate => 4-Imidazolone-5-propanoate  (cytosol)
   Genes: U1C_RS12775

12. Imidazolonepropionase, EC 3.5.2.7
   4-Imidazolone-5-propanoate + H2O => N-Formimidoyl-L-glutamate + H+  (cytosol)
   Genes: U1C_RS12770

13. formimidoylglutamase, EC 3.5.3.8
   N-Formimidoyl-L-glutamate + H2O + H+ => Formamide + L-glutamate  (cytosol)
   Genes: U1C_RS12790

14. L-histidinol:NAD+ oxidoreductase
   L-Histidinol + NAD+ <=> H+ + L-Histidinal + NADH  (cytosol)
   Genes: U1C_RS14545

15. L-histidinal:NAD+ oxidoreductase
   H2O + L-Histidinal + NAD+ => 2 H+ + L-histidine + NADH  (cytosol)
   Genes: U1C_RS14545

16. Imidazole Acetaldeyde Dehydrogenase, EC 1.2.1.3
   H2O + imidazole-4-acetaldehyde + NAD+ => 2 H+ + imidazol-4-ylacetate + NADH  (cytosol)
   Genes: U1C_RS10895 or U1C_RS11785

17. iad[c] amidohydrolase, EC 3.5.1.4
   H2O + Indole-3-acetamide => indole-3-acetate + Ammonium  (cytosol)
   Genes: U1C_RS11335

Genes: 1157035.3.2112_2.peg, U1C_RS12790, U1C_RS14750, 1157035.3.2110_15.peg, U1C_RS14545, U1C_RS04985, U1C_RS14540, 1157035.3.2107_7.peg, 1157035.3.2108_8.peg, U1C_RS10895, U1C_RS11785, U1C_RS11335, U1C_RS12770, 1157035.3.2104_5_4.peg, 1157035.3.2106_6.peg, U1C_RS12775

Subsystem: Histidine metabolism